SRR9222088.asm1 (Gibbons-Lab/2021_microbiome_course_data): Glutathione metabolism
Organism: an organism or community that the file does not name
3 reactions and 2 genes.
The model file names no subsystems; reactions are grouped by the subsystem or pathway that their identifiers have in BiGG, VMH, KEGG or MetaCyc, so a group may be only a fragment of its pathway.

1. Glutathione peridoxase, EC 1.11.1.9
   2 Reduced glutathione + Hydrogen peroxide => Oxidized glutathione + 2 H2O  (cytosol)
   Genes: k141_0_83

2. Glutathione hydralase (periplasmic), EC 3.4.19.13
   Reduced glutathione + H2O => Cys Gly + L-Glutamate  (cytosol)
   Genes: k141_229_4

3. 5-Oxoproline amidohydrolase (ATP-hydrolysing) (ir), EC 3.5.2.9
   5-Oxoproline + ATP + 2 H2O => ADP + L-Glutamate + H+ + Phosphate  (cytosol)

Genes: k141_0_83, k141_229_4